A KEGG organism pathway
Organism: Streptomyces sp. fd1-xmd (Prokaryotes > Bacteria > Actinomycetota > Streptomyces)
The steps and any description are KEGG's general ones. This genome's genes are matched to them by orthology.
Only part of this genome's gene assignments is listed here.

Reactions:
Phosphoenolpyruvate => Oxaloacetate. Orthophosphate + Oxaloacetate <=> H2O + Phosphoenolpyruvate + CO2 (R00345, EC 4.1.1.31). Catalysed by phosphoenolpyruvate carboxylase: B1K54_15250.

This pathway is Carbon fixation in photosynthetic organisms - Streptomyces sp. fd1-xmd.
KEGG pathway stfd00710
Class: Metabolism > Energy metabolism
